Organism: Escherichia coli
Category: Metabolite Pathway / Metabolic

Reactions and transport
1. PGP(18:1(9Z)/16:0) + Water => PG(18:1(9Z)/16:0) + Phosphate; catalyst: phosphatidylglycerophosphatase (pgpB, pgpA); EC 3.1.3.27
2. 2 PG(18:1(9Z)/16:0) => Glycerol + CL(18:1(9Z)/16:0/18:1(9Z)/16:0); catalyst: cardiolipin synthase (clsB, clsA)
3. Dihydroxyacetone phosphate + Hydrogen Ion + NADPH => NADP + Glycerol 3-phosphate; catalyst: glycerol-3-phosphate dehydrogenase (aerobic) (gpsA); EC 1.1.1.94
4. Acyl carrier protein (acpP) + Glycerol 3-phosphate => Acyl carrier protein (acpP) + LPA(18:1(9Z)/0:0); catalyst: Glycerol-3-phosphate acyltransferase (plsB)
5. LPA(18:1(9Z)/0:0) + Stearoyl-CoA => Coenzyme A + DG(19:1(9Z)/18:1(9Z)/0:0); catalyst: 1-acyl-sn-glycerol-3-phosphate acyltransferase (plsC)
6. Cytidine triphosphate + Hydrogen Ion + DG(19:1(9Z)/18:1(9Z)/0:0) => CDP-DG(19:1(9Z)/18:1(9Z)) + Pyrophosphate; catalyst: Phosphatidate cytidylyltransferase (cdsA)
7. CDP-DG(19:1(9Z)/18:1(9Z)) + Glycerol 3-phosphate => Cytidine monophosphate + Hydrogen Ion + PGP(18:1(9Z)/18:1(9Z)); catalyst: CDP-diacylglycerol--glycerol-3-phosphate 3-phosphatidyltransferase (pgsA)
8. Acyl carrier protein (acpP) + LPA(18:1(9Z)/0:0) => Acyl carrier protein (acpP) + DG(19:1(9Z)/18:1(9Z)/0:0); catalyst: 1-acyl-sn-glycerol-3-phosphate acyltransferase (plsC)
9. Octadecenoyl-CoA (N-C18:1CoA) + Glycerol 3-phosphate => Coenzyme A + LPA(18:1(9Z)/0:0); catalyst: Glycerol-3-phosphate acyltransferase (plsB)

Linked pathways
glycolysis and pyruvate dehydrogenase (SMP00807)

Proteins
1-acyl-sn-glycerol-3-phosphate acyltransferase (plsC, P26647); Cardiolipin synthase (clsA, P0A6H8); Glycerol-3-phosphate dehydrogenase [NAD(P)+] (gpsA, P0A6S7); Phosphatidylglycerophosphatase A (pgpA, P18200); Putative cardiolipin synthase ybhO (clsB, P0AA84); Acyl carrier protein (acpP, P0A6A8); Glycerol-3-phosphate acyltransferase (plsB, P0A7A7); CDP-diacylglycerol--glycerol-3-phosphate 3-phosphatidyltransferase (pgsA, P0ABF8); Phosphatidate cytidylyltransferase (cdsA, P0ABG1); Phosphatidylglycerophosphatase B (pgpB, P0A924)

Metabolites
CDP-DG(19:1(9Z)/18:1(9Z)); CL(18:1(9Z)/16:0/18:1(9Z)/16:0); Coenzyme A; Cytidine monophosphate; Cytidine triphosphate; DG(19:1(9Z)/18:1(9Z)/0:0); Dihydroxyacetone phosphate; Glycerol; Glycerol 3-phosphate; Hydrogen Ion; LPA(18:1(9Z)/0:0); NADP; NADPH; Octadecenoyl-CoA (N-C18:1CoA); PG(18:1(9Z)/16:0); PGP(18:1(9Z)/16:0); PGP(18:1(9Z)/18:1(9Z)); Phosphate; Pyrophosphate; Stearoyl-CoA; Water

Description
Phospholipids are membrane components in E. coli. The major phospholipids of E. coli are phosphatidylethanolamine, phosphatidylglycerol, and cardiolipin. All phospholipids contain sn-glycerol-3-phosphate esterified with fatty acids at the sn-1 and sn-2 positions. The reaction starts from a glycerone phosphate (dihydroxyacetone phosphate) produced in glycolysis. The glycerone phosphate is transformed into an sn-glycerol 3-phosphate (glycerol 3 phosphate) by NADPH-driven glycerol-3-phosphate dehydrogenase. sn-Glycerol 3-phosphate is transformed to a 1-acyl-sn-glycerol 3-phosphate (lysophosphatidic acid). This can be achieved by an sn-glycerol-3-phosphate acyltransferase that interacts either with a long-chain acyl-CoA or with an acyl-[acp]. The 1-acyl-sn-glycerol 3-phosphate is transformed into a 1,2-diacyl-sn-glycerol 3-phosphate (phosphatidic acid) through a 1-acylglycerol-3-phosphate O-acyltransferase. This compound is then converted into a CPD-diacylglycerol through a CTP phosphatidate cytididyltransferase. CPD-diacylglycerol can be transformed either into an L-1-phosphatidylserine or an L-1-phosphatidylglycerol-phosphate through a phosphatidylserine synthase or a phosphatidylglycerophosphate synthase, respectively. The L-1-phosphatidylserine transforms into L-1-phosphatidylethanolamine through a phosphatidylserine decarboxylase. On the other hand, L-1-phosphatidylglycerol-phosphate gets transformed into an L-1-phosphatidyl-glycerol through a phosphatidylglycerophosphatase. These 2 products combine to produce a cardiolipin and an ethanolamine. The L-1 phosphatidyl-glycerol can also interact with cardiolipin synthase resulting in a glycerol and a cardiolipin.

References
PMID 26443744, PMID 8041620, PMID 9278503, PMID 16738553, PMID 10074094, PMID 6251087, PMID 6997313, PMID 1557036, PMID 2995358, PMID 2002065, PMID 9205837, PMID 3042771, PMID 7610040, PMID 3003065, PMID 8195097, PMID 9097040, PMID 2846511, PMID 8940025

Pathway: Phospholipid Biosynthesis CL(18:1(9Z)/16:0/18:1(9Z)/16:0) (SMP0001603, PW001588)